One subsystem of Path2Models BMID000000142295, a genome-scale metabolic model of Helicobacter cetorum (strain ATCC BAA-429 / MIT 00-7128): 2 reactions and 1 gene.
The model assigns no subsystems; reactions are grouped by the KEGG pathway of their KEGG reaction, so a group may be only a fragment of its pathway. Arrows are two-way because the pipeline did not curate directions.

- 2-oxoglutarate + L-phenylalanine <-> keto-phenylpyruvate + L-glutamate in the intracellular. L-Phenylalanine:2-oxoglutarate aminotransferase (EC 2.6.1.1, 2.6.1.24, 2.6.1.42, 2.6.1.5, 2.6.1.57, 2.6.1.58, 2.6.1.60, 2.6.1.7, 2.6.1.9), encoded by HCW_05690. KEGG R00694.
- pyruvate + L-phenylalanine <-> keto-phenylpyruvate + L-alanine zwitterion in the intracellular. L-phenylalanine:pyruvate aminotransferase (EC 2.6.1.58), encoded by HCW_05690. KEGG R00692.

Subsystem: Tropane, piperidine and pyridine alkaloid biosynthesis